# Cysteine and methionine metabolism - Arthrobacter sp. ATCC 21022
KEGG pathway arz00270
Organism: Arthrobacter sp. ATCC 21022 (Prokaryotes > Bacteria > Actinomycetota > Paenarthrobacter)
The steps and any description are KEGG's general ones. This genome's genes are matched to them by orthology.
Only part of this genome's gene assignments is listed here.
Class: Metabolism > Amino acid metabolism

Methionine degradation (module M00035, complete in this genome)
(1) L-Methionine => S-Adenosyl-L-methionine. Orthophosphate + Diphosphate + S-Adenosyl-L-methionine <=> ATP + L-Methionine + H2O (R00177, EC 2.5.1.6). Catalysed by S-adenosylmethionine synthetase: AUT26_11150.
(2) S-Adenosyl-L-methionine => S-Adenosyl-L-homocysteine. S-Adenosyl-L-methionine + DNA cytosine <=> S-Adenosyl-L-homocysteine + 5-Methylcytosine in DNA (R04858, EC 2.1.1.37). Catalysed by DNA (cytosine-5)-methyltransferase 1: AUT26_05095.
(3) S-Adenosyl-L-homocysteine => L-Homocysteine. S-Adenosyl-L-homocysteine + H2O <=> Adenosine + L-Homocysteine (R00192, EC 3.13.2.1). Catalysed by adenosylhomocysteinase: AUT26_05800.
(4) L-Serine + L-Homocysteine => L-Cystathionine. L-Serine + L-Homocysteine <=> L-Cystathionine + H2O (R01290, EC 4.2.1.22). Catalysed by cystathionine beta-synthase: AUT26_14910, AUT26_17430.

Cysteine biosynthesis, serine => cysteine (module M00021, complete in this genome)
(1) L-Serine <=> O-Acetyl-L-serine. L-Serine + Acetyl-CoA <=> O-Acetyl-L-serine + CoA (R00586, EC 2.3.1.30). Catalysed by serine O-acetyltransferase: AUT26_11945.
(2) O-Acetyl-L-serine + Hydrogen sulfide => L-Cysteine. O-Acetyl-L-serine + Hydrogen sulfide <=> L-Cysteine + Acetate (R00897, EC 2.5.1.47). Catalysed by cysteine synthase: AUT26_11940.

Methionine biosynthesis, aspartate => homoserine => methionine (module M00017, partly present)
(1) L-Aspartate => 4-Phospho-L-aspartate. ATP + L-Aspartate <=> ADP + 4-Phospho-L-aspartate (R00480, EC 2.7.2.4). Catalysed by aspartate kinase: AUT26_02885.
(2) 4-Phospho-L-aspartate => L-Aspartate 4-semialdehyde. L-Aspartate 4-semialdehyde + Orthophosphate + NADP+ <=> 4-Phospho-L-aspartate + NADPH + H+ (R02291, EC 1.2.1.11). Catalysed by aspartate-semialdehyde dehydrogenase: AUT26_14725.
(3) L-Aspartate 4-semialdehyde <=> L-Homoserine. L-Homoserine + NAD+ <=> L-Aspartate 4-semialdehyde + NADH + H+ (R01773, EC 1.1.1.3). Catalysed by homoserine dehydrogenase: AUT26_12860. Alternatively: L-Homoserine + NADP+ <=> L-Aspartate 4-semialdehyde + NADPH + H+ (R01775, EC 1.1.1.3). Catalysed by homoserine dehydrogenase: AUT26_12860.
(4) L-Homoserine <=> O-Succinyl-L-homoserine. Succinyl-CoA + L-Homoserine <=> CoA + O-Succinyl-L-homoserine (R01777, EC 2.3.1.46). Catalysed by homoserine O-acetyltransferase/O-succinyltransferase: AUT26_06425.
(5) O-Succinyl-L-homoserine => L-Cystathionine. O-Succinyl-L-homoserine + L-Cysteine <=> L-Cystathionine + Succinate (R03260, EC 2.5.1.48). Catalysed by cystathionine gamma-synthase: AUT26_03765, AUT26_14905.
(6) From the product of step 3: L-Homoserine => O-Phospho-L-homoserine. ATP + L-Homoserine <=> ADP + O-Phospho-L-homoserine (R01771, EC 2.7.1.39). Catalysed by homoserine kinase: AUT26_12850.
(7) O-Phospho-L-homoserine => L-Cystathionine. Reaction R13363.
(8) L-Cystathionine => L-Homocysteine. Reaction R01286.
(9) L-Homocysteine => L-Methionine. 5-Methyltetrahydrofolate + L-Homocysteine <=> Tetrahydrofolate + L-Methionine (R00946, EC 2.1.1.13). Catalysed by 5-methyltetrahydrofolate--homocysteine methyltransferase: AUT26_19150. Alternatively: 5-Methyltetrahydropteroyltri-L-glutamate + L-Homocysteine <=> Tetrahydropteroyltri-L-glutamate + L-Methionine (R04405, EC 2.1.1.14). Catalysed by 5-methyltetrahydropteroyltriglutamate--homocysteine methyltransferase: AUT26_09045.

Further reactions
* 5'-Methylthioadenosine => S-Methyl-5-thio-D-ribose 1-phosphate. 5'-Methylthioadenosine + Orthophosphate <=> Adenine + S-Methyl-5-thio-D-ribose 1-phosphate (R01402, EC 2.4.2.28). Catalysed by purine-nucleoside/S-methyl-5'-thioadenosine phosphorylase / adenosine deaminase: AUT26_07545.
* Methanethiol => L-Methionine. O-Acetyl-L-homoserine + Methanethiol <=> L-Methionine + Acetate (R00651, EC 2.5.1.49). Catalysed by O-acetylhomoserine (thiol)-lyase: AUT26_06420.
* L-Homocysteine => L-Methionine. S-Methyl-L-methionine + L-Homocysteine <=> 2 L-Methionine (R11063, EC 2.1.1.10). Catalysed by homocysteine S-methyltransferase: AUT26_15140.
* L-Homoserine => O-Acetyl-L-homoserine. Acetyl-CoA + L-Homoserine <=> CoA + O-Acetyl-L-homoserine (R01776, EC 2.3.1.31). Catalysed by homoserine O-acetyltransferase/O-succinyltransferase: AUT26_06425.
* O-Acetyl-L-homoserine => L-Homocysteine. O-Acetyl-L-homoserine + Hydrogen sulfide <=> L-Homocysteine + Acetate (R01287, EC 2.5.1.49). Catalysed by O-acetylhomoserine (thiol)-lyase: AUT26_06420.
* O-Acetyl-L-homoserine => L-Homocysteine. O-Acetyl-L-homoserine + Thiosulfate + Thioredoxin + H+ <=> L-Homocysteine + Sulfite + Thioredoxin disulfide + Acetate (R02026). Catalysed by cystathionine gamma-synthase: AUT26_03765, AUT26_14905; O-acetylhomoserine (thiol)-lyase: AUT26_06420.
* O-Acetyl-L-homoserine => L-Cystathionine. O-Acetyl-L-homoserine + L-Cysteine <=> L-Cystathionine + Acetate (R03217, EC 2.5.1.48). Catalysed by cystathionine gamma-synthase: AUT26_03765, AUT26_14905.
* O-Succinyl-L-homoserine => 2-Oxobutanoate. O-Succinyl-L-homoserine + H2O <=> 2-Oxobutanoate + Succinate + Ammonia (R00999, EC 2.5.1.48). Catalysed by cystathionine gamma-synthase: AUT26_03765, AUT26_14905.
* 2-Oxobutanoate <=> (S)-2-Aminobutanoate. (S)-2-Aminobutanoate + 2-Oxoglutarate <=> 2-Oxobutanoate + L-Glutamate (R10991, EC 2.6.1.42). Catalysed by branched-chain amino acid aminotransferase: AUT26_12345.
* O-Succinyl-L-homoserine => L-Homocysteine. O-Succinyl-L-homoserine + Hydrogen sulfide <=> L-Homocysteine + Succinate (R01288, EC 2.5.1.48). Catalysed by cystathionine gamma-synthase: AUT26_03765, AUT26_14905.
* L-Cysteine <=> Pyruvate. L-Cysteine + H2O <=> Hydrogen sulfide + Pyruvate + Ammonia (R00782, EC 4.4.1.28). Catalysed by L-cysteine desulfidase: AUT26_12935.
* 3-Sulfino-L-alanine => 3-Sulfinylpyruvate. 3-Sulfino-L-alanine + 2-Oxoglutarate <=> 3-Sulfinylpyruvate + L-Glutamate (R02619, EC 2.6.1.1). Catalysed by aspartate aminotransferase: AUT26_00905, AUT26_06845, AUT26_14605, AUT26_18565.
* Mercaptopyruvate => Pyruvate. Mercaptopyruvate + Thioredoxin <=> Hydrogen sulfide + Pyruvate + Thioredoxin disulfide (R03105, EC 2.8.1.2). Catalysed by thiosulfate/3-mercaptopyruvate sulfurtransferase: AUT26_07940, AUT26_12930.
* L-Cysteine <=> Mercaptopyruvate. L-Cysteine + 2-Oxoglutarate <=> Mercaptopyruvate + Glutamate (R00896, EC 2.6.1.1). Catalysed by aspartate aminotransferase: AUT26_00905, AUT26_06845, AUT26_14605, AUT26_18565.
* L-Cysteate <=> 3-Sulfopyruvate. L-Cysteate + 2-Oxoglutarate <=> 3-Sulfopyruvate + L-Glutamate (R02433, EC 2.6.1.1). Catalysed by aspartate aminotransferase: AUT26_00905, AUT26_06845, AUT26_14605, AUT26_18565.
* L-Serine => Dehydroalanine. L-Serine <=> Dehydroalanine + H2O (R00590, EC 4.3.1.17). Catalysed by L-serine dehydratase: AUT26_04305, AUT26_18155, AUT26_18855.
* O-Phospho-L-serine <=> 3-Phosphonooxypyruvate. O-Phospho-L-serine + 2-Oxoglutarate <=> 3-Phosphonooxypyruvate + L-Glutamate (R04173, EC 2.6.1.52). Catalysed by phosphoserine aminotransferase: AUT26_04450.
* 3-Phosphonooxypyruvate <=> 3-Phospho-D-glycerate. 3-Phospho-D-glycerate + NAD+ <=> 3-Phosphonooxypyruvate + NADH + H+ (R01513, EC 1.1.1.95). Catalysed by D-3-phosphoglycerate dehydrogenase / 2-oxoglutarate reductase: AUT26_08955, AUT26_09615, AUT26_12390, AUT26_17125.
* O-Phospho-L-serine => L-Cysteine. O-Phospho-L-serine + Hydrogen sulfide <=> L-Cysteine + Orthophosphate (R07274, EC 2.5.1.47). Catalysed by cysteine synthase: AUT26_11940.

Modules complete in this genome
* Cysteine biosynthesis, serine => cysteine (M00021)
* Methionine degradation (M00035)
